De Novo Triacylglycerol Biosynthesis TG(10:0/20:0/i-15:0) (SMP0031862, PW032761)

Organism: Homo sapiens
Category: Metabolic

Summary:
A triglyceride (TG, triacylglycerol, TAG, or triacylglyceride) is an ester derived from glycerol and three fatty acids. Triglycerides are the main constituents of body fat in humans and other animals, as well as vegetable fat. They are also present in the blood to enable the bidirectional transference of adipose fat and blood glucose from the liver, and are a major component of human skin oils. (Wikipedia) De novo biosynthesis of triglycerides is also known as the phosphatidic acid pathway, and it is mainly associated with the liver and adipose tissue. All membrane-localized enzymes are coloured dark green in the image. First, dihydroxyacetone phosphate (or glycerone phosphate) from glycolysis is used by the cytosolic enzyme glycerol-3-phosphate dehydrogenase [NAD(+)] to synthesize sn-glycerol 3-phosphate. Second, the mitochondrial outer membrane enzyme glycerol-3-phosphate acyltransferase esterifies an acyl-group to the sn-1 position of sn-glycerol 3-phosphate to form 1-acyl-sn-glycerol 3-phosphate (lysophosphatidic acid or LPA). The next three steps are localized to the endoplasmic reticulum membrane. The enzyme 1-acyl-sn-glycerol-3-phosphate acyltransferase converts LPA into phosphatidic acid (1,2-diacyl-sn-glycerol 3-phosphate) by esterifying an acyl-group to the sn-2 position of the glycerol backbone. Next, magnesium-dependent phosphatidate phosphatase catalyzes the conversion of phosphatidic acid into diacylglycerol. Last, the enzyme diacylglycerol O-acyltransferase synthesizes triacylglycerol from diacylglycerol and a fatty acyl-CoA.

Proteins:
Glycerol-3-phosphate acyltransferase 1, mitochondrial (GPAM, Q9HCL2); Glycerol-3-phosphate dehydrogenase [NAD(+)], cytoplasmic (GPD1, P21695); 1-acyl-sn-glycerol-3-phosphate acyltransferase alpha (AGPAT1, Q99943); Diacylglycerol O-acyltransferase 1 (DGAT1, O75907); Phosphatidate phosphatase LPIN1 (LPIN1, Q14693)

Metabolites:
Coenzyme A; DG(10:0/20:0/0:0); Decanoyl-CoA; Dihydroxyacetone phosphate; Eicosanoyl-CoA; Glycerol 3-phosphate; Hydrogen Ion; Isopentadecanoyl-CoA; LPA(10:0/0:0); NAD; NADH; PA(10:0/20:0); Phosphate; TG(10:0/20:0/i-15:0); Water

Reactions and transport:
1. NADH + Dihydroxyacetone phosphate + Hydrogen Ion => NAD + Glycerol 3-phosphate; catalyst: Glycerol-3-phosphate dehydrogenase [NAD(+)], cytoplasmic (GPD1)
2. Decanoyl-CoA + Glycerol 3-phosphate => Coenzyme A + LPA(10:0/0:0); catalyst: Glycerol-3-phosphate acyltransferase 1, mitochondrial (GPAM)
3. Eicosanoyl-CoA + LPA(10:0/0:0) => Coenzyme A + PA(10:0/20:0); catalyst: 1-acyl-sn-glycerol-3-phosphate acyltransferase alpha (AGPAT1)
4. Water + PA(10:0/20:0) => DG(10:0/20:0/0:0) + Phosphate; catalyst: Phosphatidate phosphatase LPIN1 (LPIN1)
5. DG(10:0/20:0/0:0) + Isopentadecanoyl-CoA => Coenzyme A + TG(10:0/20:0/i-15:0); catalyst: Diacylglycerol O-acyltransferase 1 (DGAT1)

Linked pathways:
Glycolysis via Dihydroxyacetone phosphate

References:
PMID 18238778, PMID 21873652, PMID 16214399, PMID 8944226, PMID 24549054, PMID 7772607, PMID 14702039, PMID 17974005